Glucosinolate biosynthesis in Prevotella histicola
Subsystem of 470565.129 (emmamglass/ProbioticsAndWomensHealth), a genome-scale metabolic model of Prevotella histicola. It holds 6 reactions and 1 gene.
The model file names no subsystems; reactions are grouped by the subsystem or pathway that their identifiers have in BiGG, VMH, KEGG or MetaCyc, so a group may be only a fragment of its pathway.
The model names genes by KEGG entries, such as pdt:Prede_0776. These are probably homologs, not this organism's own genes.

1. 2-(2'-methylthio)ethylmalate hydroxymutase (rxn13975_c), EC 5.4.4.-
   2-(2'-Methylthio)ethylmalate ⇌ 3-(2'-Methylthio)ethylmalate  (cytosol)
   Genes: pdt:Prede_0776

2. 2-(3'-methylthio)heptylmalate hydroxymutase (rxn14156_c), EC 5.4.4.-
   2-(7'-Methylthio)heptylmalate ⇌ 3-(7'-Methylthio)heptylmalate  (cytosol)
   Genes: pdt:Prede_0776

3. 2-(3'-methylthio)butylmalate hydroxymutase (rxn14059_c), EC 5.4.4.-
   2-(4'-Methylthio)butylmalate ⇌ 3-(4'-Methylthio)butylmalate  (cytosol)
   Genes: pdt:Prede_0776

4. 2-(3'-methylthio)pentylmalate hydroxymutase (rxn14278_c), EC 5.4.4.-
   2-(5'-Methylthio)pentylmalate ⇌ 3-(5'-Methylthio)pentylmalate  (cytosol)
   Genes: pdt:Prede_0776

5. 2-(3'-methylthio)hexylmalate hydroxymutase (rxn13995_c), EC 5.4.4.-
   2-(6'-Methylthio)hexylmalate ⇌ 3-(6'-Methylthio)hexylmalate  (cytosol)
   Genes: pdt:Prede_0776

6. 2-(3'-methylthio)propylmalate hydroxymutase (rxn14248_c), EC 5.4.4.-
   2-(3'-Methylthio)propylmalate ⇌ 3-(3'-Methylthio)propylmalate  (cytosol)
   Genes: pdt:Prede_0776